Pathway: Fatty acid metabolism - Achromobacter xylosoxidans NH44784-1996
KEGG pathway axo01212
Organism: Achromobacter xylosoxidans NH44784-1996 (Prokaryotes > Bacteria > Betaproteobacteria > Achromobacter)
Derived from the reference map by orthology, which does not show that the pathway is active here.
Class: Pathway map

Fatty acid biosynthesis, elongation (module M00083, complete in this genome)
1) Acetyl-[acyl-carrier protein] + Malonyl-[acyl-carrier protein] => Acetoacetyl-[acp]. Acetyl-[acyl-carrier protein] + Malonyl-[acyl-carrier protein] <=> Acetoacetyl-[acp] + CO2 + Acyl-carrier protein (R04355, EC 2.3.1.179, 2.3.1.41). Catalysed by 3-oxoacyl-[acyl-carrier-protein] synthase I: NH44784_039621; 3-oxoacyl-[acyl-carrier-protein] synthase II: NH44784_005261, NH44784_039591.
2) Acetoacetyl-[acp] => (3R)-3-Hydroxybutanoyl-[acyl-carrier protein]. (3R)-3-Hydroxybutanoyl-[acyl-carrier protein] + NADP+ <=> Acetoacetyl-[acp] + NADPH + H+ (R04533, EC 1.1.1.100). Catalysed by 3-oxoacyl-[acyl-carrier protein] reductase: NH44784_005281, NH44784_012911, NH44784_013261, NH44784_026671, NH44784_026871, NH44784_039601, NH44784_040931, NH44784_041631, NH44784_052191, NH44784_056791, NH44784_060291.
3) (3R)-3-Hydroxybutanoyl-[acyl-carrier protein] => But-2-enoyl-[acyl-carrier protein]. (3R)-3-Hydroxybutanoyl-[acyl-carrier protein] <=> But-2-enoyl-[acyl-carrier protein] + H2O (R04428, EC 4.2.1.59). Catalysed by 3-hydroxyacyl-[acyl-carrier-protein] dehydratase: NH44784_043331.
4) But-2-enoyl-[acyl-carrier protein] => Butyryl-[acp]. Butyryl-[acp] + NAD+ <=> But-2-enoyl-[acyl-carrier protein] + NADH + H+ (R04429, EC 1.3.1.9). Catalysed by enoyl-[acyl-carrier protein] reductase I: NH44784_014331, NH44784_034441; enoyl-[acyl-carrier protein] reductase / trans-2-enoyl-CoA reductase (NAD+): NH44784_044951; enoyl-[acyl-carrier protein] reductase II: NH44784_035391. Alternatively: Butyryl-[acp] + NADP+ <=> But-2-enoyl-[acyl-carrier protein] + NADPH + H+ (R04430, EC 1.3.1.10). Catalysed by enoyl-[acyl-carrier protein] reductase I: NH44784_014331, NH44784_034441.
5) Butyryl-[acp] + Malonyl-[acyl-carrier protein] => 3-Oxohexanoyl-[acp]. Butyryl-[acp] + Malonyl-[acyl-carrier protein] <=> 3-Oxohexanoyl-[acp] + CO2 + Acyl-carrier protein (R04952, EC 2.3.1.179, 2.3.1.41). Catalysed by 3-oxoacyl-[acyl-carrier-protein] synthase I: NH44784_039621; 3-oxoacyl-[acyl-carrier-protein] synthase II: NH44784_005261, NH44784_039591.
6) 3-Oxohexanoyl-[acp] => (3R)-3-Hydroxyhexanoyl-[acyl-carrier protein]. (3R)-3-Hydroxyhexanoyl-[acyl-carrier protein] + NADP+ <=> 3-Oxohexanoyl-[acp] + NADPH + H+ (R04953, EC 1.1.1.100). Catalysed by 3-oxoacyl-[acyl-carrier protein] reductase: NH44784_005281, NH44784_012911, NH44784_013261, NH44784_026671, NH44784_026871, NH44784_039601, NH44784_040931, NH44784_041631, NH44784_052191, NH44784_056791, NH44784_060291.
7) (3R)-3-Hydroxyhexanoyl-[acyl-carrier protein] => trans-Hex-2-enoyl-[acp]. (3R)-3-Hydroxyhexanoyl-[acyl-carrier protein] <=> trans-Hex-2-enoyl-[acp] + H2O (R04954, EC 4.2.1.59). Catalysed by 3-hydroxyacyl-[acyl-carrier-protein] dehydratase: NH44784_043331.
8) trans-Hex-2-enoyl-[acp] => Hexanoyl-[acp]. Hexanoyl-[acp] + NAD+ <=> trans-Hex-2-enoyl-[acp] + NADH + H+ (R04955, EC 1.3.1.9). Catalysed by enoyl-[acyl-carrier protein] reductase I: NH44784_014331, NH44784_034441; enoyl-[acyl-carrier protein] reductase / trans-2-enoyl-CoA reductase (NAD+): NH44784_044951; enoyl-[acyl-carrier protein] reductase II: NH44784_035391. Alternatively: Hexanoyl-[acp] + NADP+ <=> trans-Hex-2-enoyl-[acp] + NADPH + H+ (R04956, EC 1.3.1.10). Catalysed by enoyl-[acyl-carrier protein] reductase I: NH44784_014331, NH44784_034441.
9) Hexanoyl-[acp] + Malonyl-[acyl-carrier protein] => 3-Oxooctanoyl-[acp]. Hexanoyl-[acp] + Malonyl-[acyl-carrier protein] <=> 3-Oxooctanoyl-[acp] + CO2 + Acyl-carrier protein (R04957, EC 2.3.1.179, 2.3.1.41). Catalysed by 3-oxoacyl-[acyl-carrier-protein] synthase I: NH44784_039621; 3-oxoacyl-[acyl-carrier-protein] synthase II: NH44784_005261, NH44784_039591.
10) 3-Oxooctanoyl-[acp] => (3R)-3-Hydroxyoctanoyl-[acyl-carrier protein]. (3R)-3-Hydroxyoctanoyl-[acyl-carrier protein] + NADP+ <=> 3-Oxooctanoyl-[acp] + NADPH + H+ (R04536, EC 1.1.1.100). Catalysed by 3-oxoacyl-[acyl-carrier protein] reductase: NH44784_005281, NH44784_012911, NH44784_013261, NH44784_026671, NH44784_026871, NH44784_039601, NH44784_040931, NH44784_041631, NH44784_052191, NH44784_056791, NH44784_060291.
11) (3R)-3-Hydroxyoctanoyl-[acyl-carrier protein] => trans-Oct-2-enoyl-[acp]. (3R)-3-Hydroxyoctanoyl-[acyl-carrier protein] <=> trans-Oct-2-enoyl-[acp] + H2O (R04537, EC 4.2.1.59). Catalysed by 3-hydroxyacyl-[acyl-carrier-protein] dehydratase: NH44784_043331.
12) trans-Oct-2-enoyl-[acp] => Octanoyl-[acp]. Octanoyl-[acp] + NAD+ <=> trans-Oct-2-enoyl-[acp] + NADH + H+ (R04958, EC 1.3.1.9). Catalysed by enoyl-[acyl-carrier protein] reductase I: NH44784_014331, NH44784_034441; enoyl-[acyl-carrier protein] reductase / trans-2-enoyl-CoA reductase (NAD+): NH44784_044951; enoyl-[acyl-carrier protein] reductase II: NH44784_035391. Alternatively: Octanoyl-[acp] + NADP+ <=> trans-Oct-2-enoyl-[acp] + NADPH + H+ (R04959, EC 1.3.1.10). Catalysed by enoyl-[acyl-carrier protein] reductase I: NH44784_014331, NH44784_034441.
13) Octanoyl-[acp] + Malonyl-[acyl-carrier protein] => 3-Oxodecanoyl-[acp]. Octanoyl-[acp] + Malonyl-[acyl-carrier protein] <=> 3-Oxodecanoyl-[acp] + CO2 + Acyl-carrier protein (R04960, EC 2.3.1.179, 2.3.1.41). Catalysed by 3-oxoacyl-[acyl-carrier-protein] synthase I: NH44784_039621; 3-oxoacyl-[acyl-carrier-protein] synthase II: NH44784_005261, NH44784_039591.
14) 3-Oxodecanoyl-[acp] => (3R)-3-Hydroxydecanoyl-[acyl-carrier protein]. (3R)-3-Hydroxydecanoyl-[acyl-carrier protein] + NADP+ <=> 3-Oxodecanoyl-[acp] + NADPH (R04534, EC 1.1.1.100). Catalysed by 3-oxoacyl-[acyl-carrier protein] reductase: NH44784_005281, NH44784_012911, NH44784_013261, NH44784_026671, NH44784_026871, NH44784_039601, NH44784_040931, NH44784_041631, NH44784_052191, NH44784_056791, NH44784_060291.
15) (3R)-3-Hydroxydecanoyl-[acyl-carrier protein] => trans-Dec-2-enoyl-[acp]. (3R)-3-Hydroxydecanoyl-[acyl-carrier protein] <=> trans-Dec-2-enoyl-[acp] + H2O (R04535, EC 4.2.1.59). Catalysed by 3-hydroxyacyl-[acyl-carrier-protein] dehydratase: NH44784_043331.
16) trans-Dec-2-enoyl-[acp] => Decanoyl-[acp]. Decanoyl-[acp] + NAD+ <=> trans-Dec-2-enoyl-[acp] + NADH + H+ (R04961, EC 1.3.1.9). Catalysed by enoyl-[acyl-carrier protein] reductase I: NH44784_014331, NH44784_034441; enoyl-[acyl-carrier protein] reductase / trans-2-enoyl-CoA reductase (NAD+): NH44784_044951; enoyl-[acyl-carrier protein] reductase II: NH44784_035391. Alternatively: Decanoyl-[acp] + NADP+ <=> trans-Dec-2-enoyl-[acp] + NADPH + H+ (R04962, EC 1.3.1.10). Catalysed by enoyl-[acyl-carrier protein] reductase I: NH44784_014331, NH44784_034441.
17) Decanoyl-[acp] + Malonyl-[acyl-carrier protein] => 3-Oxododecanoyl-[acp]. Decanoyl-[acp] + Malonyl-[acyl-carrier protein] <=> 3-Oxododecanoyl-[acp] + CO2 + Acyl-carrier protein (R04963, EC 2.3.1.179, 2.3.1.41). Catalysed by 3-oxoacyl-[acyl-carrier-protein] synthase I: NH44784_039621; 3-oxoacyl-[acyl-carrier-protein] synthase II: NH44784_005261, NH44784_039591.
18) 3-Oxododecanoyl-[acp] => (3R)-3-Hydroxydodecanoyl-[acyl-carrier protein]. (3R)-3-Hydroxydodecanoyl-[acyl-carrier protein] + NADP+ <=> 3-Oxododecanoyl-[acp] + NADPH + H+ (R04964, EC 1.1.1.100). Catalysed by 3-oxoacyl-[acyl-carrier protein] reductase: NH44784_005281, NH44784_012911, NH44784_013261, NH44784_026671, NH44784_026871, NH44784_039601, NH44784_040931, NH44784_041631, NH44784_052191, NH44784_056791, NH44784_060291.
19) (3R)-3-Hydroxydodecanoyl-[acyl-carrier protein] => trans-Dodec-2-enoyl-[acp]. (3R)-3-Hydroxydodecanoyl-[acyl-carrier protein] <=> trans-Dodec-2-enoyl-[acp] + H2O (R04965, EC 4.2.1.59). Catalysed by 3-hydroxyacyl-[acyl-carrier-protein] dehydratase: NH44784_043331.
20) trans-Dodec-2-enoyl-[acp] => Dodecanoyl-[acyl-carrier protein]. Dodecanoyl-[acyl-carrier protein] + NAD+ <=> trans-Dodec-2-enoyl-[acp] + NADH + H+ (R04724, EC 1.3.1.9). Catalysed by enoyl-[acyl-carrier protein] reductase I: NH44784_014331, NH44784_034441; enoyl-[acyl-carrier protein] reductase / trans-2-enoyl-CoA reductase (NAD+): NH44784_044951; enoyl-[acyl-carrier protein] reductase II: NH44784_035391. Alternatively: Dodecanoyl-[acyl-carrier protein] + NADP+ <=> trans-Dodec-2-enoyl-[acp] + NADPH + H+ (R04725, EC 1.3.1.10). Catalysed by enoyl-[acyl-carrier protein] reductase I: NH44784_014331, NH44784_034441.
21) Dodecanoyl-[acyl-carrier protein] + Malonyl-[acyl-carrier protein] => 3-Oxotetradecanoyl-[acp]. Dodecanoyl-[acyl-carrier protein] + Malonyl-[acyl-carrier protein] <=> 3-Oxotetradecanoyl-[acp] + CO2 + Acyl-carrier protein (R04726, EC 2.3.1.179, 2.3.1.41). Catalysed by 3-oxoacyl-[acyl-carrier-protein] synthase I: NH44784_039621; 3-oxoacyl-[acyl-carrier-protein] synthase II: NH44784_005261, NH44784_039591.
22) 3-Oxotetradecanoyl-[acp] => (3R)-3-Hydroxytetradecanoyl-[acyl-carrier protein]. (3R)-3-Hydroxytetradecanoyl-[acyl-carrier protein] + NADP+ <=> 3-Oxotetradecanoyl-[acp] + NADPH + H+ (R04566, EC 1.1.1.100). Catalysed by 3-oxoacyl-[acyl-carrier protein] reductase: NH44784_005281, NH44784_012911, NH44784_013261, NH44784_026671, NH44784_026871, NH44784_039601, NH44784_040931, NH44784_041631, NH44784_052191, NH44784_056791, NH44784_060291.
23) (3R)-3-Hydroxytetradecanoyl-[acyl-carrier protein] => trans-Tetradec-2-enoyl-[acp]. (3R)-3-Hydroxytetradecanoyl-[acyl-carrier protein] <=> trans-Tetradec-2-enoyl-[acp] + H2O (R04568, EC 4.2.1.59). Catalysed by 3-hydroxyacyl-[acyl-carrier-protein] dehydratase: NH44784_043331.
24) trans-Tetradec-2-enoyl-[acp] => Tetradecanoyl-[acp]. Tetradecanoyl-[acp] + NAD+ <=> trans-Tetradec-2-enoyl-[acp] + NADH + H+ (R04966, EC 1.3.1.9). Catalysed by enoyl-[acyl-carrier protein] reductase I: NH44784_014331, NH44784_034441; enoyl-[acyl-carrier protein] reductase / trans-2-enoyl-CoA reductase (NAD+): NH44784_044951; enoyl-[acyl-carrier protein] reductase II: NH44784_035391. Alternatively: Tetradecanoyl-[acp] + NADP+ <=> trans-Tetradec-2-enoyl-[acp] + NADPH + H+ (R04967, EC 1.3.1.10). Catalysed by enoyl-[acyl-carrier protein] reductase I: NH44784_014331, NH44784_034441.
25) Tetradecanoyl-[acp] + Malonyl-[acyl-carrier protein] => 3-Oxohexadecanoyl-[acp]. Tetradecanoyl-[acp] + Malonyl-[acyl-carrier protein] <=> 3-Oxohexadecanoyl-[acp] + CO2 + Acyl-carrier protein (R04968, EC 2.3.1.179, 2.3.1.41). Catalysed by 3-oxoacyl-[acyl-carrier-protein] synthase I: NH44784_039621; 3-oxoacyl-[acyl-carrier-protein] synthase II: NH44784_005261, NH44784_039591.
26) 3-Oxohexadecanoyl-[acp] => (3R)-3-Hydroxypalmitoyl-[acyl-carrier protein]. (3R)-3-Hydroxypalmitoyl-[acyl-carrier protein] + NADP+ <=> 3-Oxohexadecanoyl-[acp] + NADPH + H+ (R04543, EC 1.1.1.100). Catalysed by 3-oxoacyl-[acyl-carrier protein] reductase: NH44784_005281, NH44784_012911, NH44784_013261, NH44784_026671, NH44784_026871, NH44784_039601, NH44784_040931, NH44784_041631, NH44784_052191, NH44784_056791, NH44784_060291.
27) (3R)-3-Hydroxypalmitoyl-[acyl-carrier protein] => trans-Hexadec-2-enoyl-[acp]. (3R)-3-Hydroxypalmitoyl-[acyl-carrier protein] <=> trans-Hexadec-2-enoyl-[acp] + H2O (R04544, EC 4.2.1.59). Catalysed by 3-hydroxyacyl-[acyl-carrier-protein] dehydratase: NH44784_043331.
28) trans-Hexadec-2-enoyl-[acp] => Hexadecanoyl-[acp]. Hexadecanoyl-[acp] + NAD+ <=> trans-Hexadec-2-enoyl-[acp] + NADH + H+ (R04969, EC 1.3.1.9). Catalysed by enoyl-[acyl-carrier protein] reductase I: NH44784_014331, NH44784_034441; enoyl-[acyl-carrier protein] reductase / trans-2-enoyl-CoA reductase (NAD+): NH44784_044951; enoyl-[acyl-carrier protein] reductase II: NH44784_035391. Alternatively: Hexadecanoyl-[acp] + NADP+ <=> trans-Hexadec-2-enoyl-[acp] + NADPH + H+ (R04970, EC 1.3.1.10). Catalysed by enoyl-[acyl-carrier protein] reductase I: NH44784_014331, NH44784_034441.

beta-Oxidation (module M00087, complete in this genome)
1) Palmitoyl-CoA => trans-Hexadec-2-enoyl-CoA. Palmitoyl-CoA + FAD <=> trans-Hexadec-2-enoyl-CoA + FADH2 (R01279, EC 1.3.8.7, 1.3.8.8, 1.3.99.-). Catalysed by acyl-CoA dehydrogenase: NH44784_020981, NH44784_043091, NH44784_045361, NH44784_063961; long-chain-acyl-CoA dehydrogenase: NH44784_003911; acyl-CoA dehydrogenase: NH44784_012701, NH44784_061081.
2) trans-Hexadec-2-enoyl-CoA <=> (S)-3-Hydroxyhexadecanoyl-CoA. (S)-3-Hydroxyhexadecanoyl-CoA <=> trans-Hexadec-2-enoyl-CoA + H2O (R04738, EC 4.2.1.17). Catalysed by enoyl-CoA hydratase: NH44784_018051; 3-hydroxyacyl-CoA dehydrogenase / enoyl-CoA hydratase / 3-hydroxybutyryl-CoA epimerase: NH44784_061101.
3) (S)-3-Hydroxyhexadecanoyl-CoA <=> 3-Oxopalmitoyl-CoA. (S)-3-Hydroxyhexadecanoyl-CoA + NAD+ <=> 3-Oxopalmitoyl-CoA + NADH + H+ (R04737, EC 1.1.1.35). Catalysed by 3-hydroxyacyl-CoA dehydrogenase / enoyl-CoA hydratase / 3-hydroxybutyryl-CoA epimerase: NH44784_061101; 3-hydroxyacyl-CoA dehydrogenase: NH44784_051731, NH44784_061121.
4) 3-Oxopalmitoyl-CoA <=> Tetradecanoyl-CoA + Acetyl-CoA. Tetradecanoyl-CoA + Acetyl-CoA <=> CoA + 3-Oxopalmitoyl-CoA (R03991, EC 2.3.1.16). Catalysed by acetyl-CoA acyltransferase: NH44784_051741, NH44784_054621, NH44784_061131.
5) Tetradecanoyl-CoA => trans-Tetradec-2-enoyl-CoA. Tetradecanoyl-CoA + FAD <=> trans-Tetradec-2-enoyl-CoA + FADH2 (R03990, EC 1.3.8.7, 1.3.8.8, 1.3.99.-). Catalysed by acyl-CoA dehydrogenase: NH44784_020981, NH44784_043091, NH44784_045361, NH44784_063961; long-chain-acyl-CoA dehydrogenase: NH44784_003911; acyl-CoA dehydrogenase: NH44784_012701, NH44784_061081.
6) trans-Tetradec-2-enoyl-CoA <=> (S)-3-Hydroxytetradecanoyl-CoA. (S)-3-Hydroxytetradecanoyl-CoA <=> trans-Tetradec-2-enoyl-CoA + H2O (R04740, EC 4.2.1.17). Catalysed by enoyl-CoA hydratase: NH44784_018051; 3-hydroxyacyl-CoA dehydrogenase / enoyl-CoA hydratase / 3-hydroxybutyryl-CoA epimerase: NH44784_061101.
7) (S)-3-Hydroxytetradecanoyl-CoA <=> 3-Oxotetradecanoyl-CoA. (S)-3-Hydroxytetradecanoyl-CoA + NAD+ <=> 3-Oxotetradecanoyl-CoA + NADH (R04739, EC 1.1.1.35). Catalysed by 3-hydroxyacyl-CoA dehydrogenase / enoyl-CoA hydratase / 3-hydroxybutyryl-CoA epimerase: NH44784_061101; 3-hydroxyacyl-CoA dehydrogenase: NH44784_051731, NH44784_061121.
8) 3-Oxotetradecanoyl-CoA <=> Lauroyl-CoA + Acetyl-CoA. Lauroyl-CoA + Acetyl-CoA <=> CoA + 3-Oxotetradecanoyl-CoA (R03858, EC 2.3.1.16). Catalysed by acetyl-CoA acyltransferase: NH44784_051741, NH44784_054621, NH44784_061131.
9) Lauroyl-CoA => 2-trans-Dodecenoyl-CoA. Lauroyl-CoA + FAD <=> 2-trans-Dodecenoyl-CoA + FADH2 (R03857, EC 1.3.8.7, 1.3.8.8, 1.3.99.-). Catalysed by acyl-CoA dehydrogenase: NH44784_020981, NH44784_043091, NH44784_045361, NH44784_063961; long-chain-acyl-CoA dehydrogenase: NH44784_003911; acyl-CoA dehydrogenase: NH44784_012701, NH44784_061081.
10) 2-trans-Dodecenoyl-CoA <=> (S)-3-Hydroxydodecanoyl-CoA. (S)-3-Hydroxydodecanoyl-CoA <=> 2-trans-Dodecenoyl-CoA + H2O (R04170, EC 4.2.1.17). Catalysed by enoyl-CoA hydratase: NH44784_018051; 3-hydroxyacyl-CoA dehydrogenase / enoyl-CoA hydratase / 3-hydroxybutyryl-CoA epimerase: NH44784_061101.
11) (S)-3-Hydroxydodecanoyl-CoA <=> 3-Oxododecanoyl-CoA. (S)-3-Hydroxydodecanoyl-CoA + NAD+ <=> 3-Oxododecanoyl-CoA + NADH + H+ (R04741, EC 1.1.1.35). Catalysed by 3-hydroxyacyl-CoA dehydrogenase / enoyl-CoA hydratase / 3-hydroxybutyryl-CoA epimerase: NH44784_061101; 3-hydroxyacyl-CoA dehydrogenase: NH44784_051731, NH44784_061121.
12) 3-Oxododecanoyl-CoA <=> Decanoyl-CoA + Acetyl-CoA. Decanoyl-CoA + Acetyl-CoA <=> CoA + 3-Oxododecanoyl-CoA (R04742, EC 2.3.1.16). Catalysed by acetyl-CoA acyltransferase: NH44784_051741, NH44784_054621, NH44784_061131.
13) Decanoyl-CoA => trans-Dec-2-enoyl-CoA. Decanoyl-CoA + FAD <=> trans-Dec-2-enoyl-CoA + FADH2 (R04754, EC 1.3.8.7, 1.3.8.8, 1.3.99.-). Catalysed by acyl-CoA dehydrogenase: NH44784_020981, NH44784_043091, NH44784_045361, NH44784_063961; long-chain-acyl-CoA dehydrogenase: NH44784_003911; acyl-CoA dehydrogenase: NH44784_012701, NH44784_061081.
14) trans-Dec-2-enoyl-CoA <=> (S)-Hydroxydecanoyl-CoA. (S)-Hydroxydecanoyl-CoA <=> trans-Dec-2-enoyl-CoA + H2O (R04744, EC 4.2.1.17). Catalysed by enoyl-CoA hydratase: NH44784_018051; 3-hydroxyacyl-CoA dehydrogenase / enoyl-CoA hydratase / 3-hydroxybutyryl-CoA epimerase: NH44784_061101.
15) (S)-Hydroxydecanoyl-CoA <=> 3-Oxodecanoyl-CoA. (S)-Hydroxydecanoyl-CoA + NAD+ <=> 3-Oxodecanoyl-CoA + NADH + H+ (R04743, EC 1.1.1.35). Catalysed by 3-hydroxyacyl-CoA dehydrogenase: NH44784_051731, NH44784_061121.
16) 3-Oxodecanoyl-CoA <=> Octanoyl-CoA + Acetyl-CoA. Octanoyl-CoA + Acetyl-CoA <=> CoA + 3-Oxodecanoyl-CoA (R03778, EC 2.3.1.16). Catalysed by acetyl-CoA acyltransferase: NH44784_051741, NH44784_054621, NH44784_061131.
17) Octanoyl-CoA => trans-Oct-2-enoyl-CoA. Octanoyl-CoA + FAD <=> trans-Oct-2-enoyl-CoA + FADH2 (R03777, EC 1.3.8.7, 1.3.8.8, 1.3.99.-). Catalysed by acyl-CoA dehydrogenase: NH44784_020981, NH44784_043091, NH44784_045361, NH44784_063961; long-chain-acyl-CoA dehydrogenase: NH44784_003911; acyl-CoA dehydrogenase: NH44784_012701, NH44784_061081.
18) trans-Oct-2-enoyl-CoA <=> (S)-3-Hydroxyoctanoyl-CoA. (S)-3-Hydroxyoctanoyl-CoA <=> trans-Oct-2-enoyl-CoA + H2O (R04746, EC 4.2.1.17). Catalysed by enoyl-CoA hydratase: NH44784_018051; 3-hydroxyacyl-CoA dehydrogenase / enoyl-CoA hydratase / 3-hydroxybutyryl-CoA epimerase: NH44784_061101.
19) (S)-3-Hydroxyoctanoyl-CoA <=> 3-Oxooctanoyl-CoA. (S)-3-Hydroxyoctanoyl-CoA + NAD+ <=> 3-Oxooctanoyl-CoA + NADH + H+ (R04745, EC 1.1.1.35). Catalysed by 3-hydroxyacyl-CoA dehydrogenase / enoyl-CoA hydratase / 3-hydroxybutyryl-CoA epimerase: NH44784_061101; 3-hydroxyacyl-CoA dehydrogenase: NH44784_051731, NH44784_061121.
20) 3-Oxooctanoyl-CoA <=> Hexanoyl-CoA + Acetyl-CoA. Hexanoyl-CoA + Acetyl-CoA <=> CoA + 3-Oxooctanoyl-CoA (R04747, EC 2.3.1.16). Catalysed by acetyl-CoA acyltransferase: NH44784_051741, NH44784_054621, NH44784_061131.
21) Hexanoyl-CoA => trans-Hex-2-enoyl-CoA. Hexanoyl-CoA + FAD <=> trans-Hex-2-enoyl-CoA + FADH2 (R04751, EC 1.3.8.1, 1.3.8.7, 1.3.8.8, 1.3.99.-). Catalysed by butyryl-CoA dehydrogenase: NH44784_044311; acyl-CoA dehydrogenase: NH44784_020981, NH44784_043091, NH44784_045361, NH44784_063961; long-chain-acyl-CoA dehydrogenase: NH44784_003911; acyl-CoA dehydrogenase: NH44784_012701, NH44784_061081.
22) trans-Hex-2-enoyl-CoA <=> (S)-Hydroxyhexanoyl-CoA. (S)-Hydroxyhexanoyl-CoA <=> trans-Hex-2-enoyl-CoA + H2O (R04749, EC 4.2.1.17). Catalysed by enoyl-CoA hydratase: NH44784_018051; 3-hydroxyacyl-CoA dehydrogenase / enoyl-CoA hydratase / 3-hydroxybutyryl-CoA epimerase: NH44784_061101.
23) (S)-Hydroxyhexanoyl-CoA <=> 3-Oxohexanoyl-CoA. (S)-Hydroxyhexanoyl-CoA + NAD+ <=> 3-Oxohexanoyl-CoA + NADH + H+ (R04748, EC 1.1.1.35). Catalysed by 3-hydroxyacyl-CoA dehydrogenase / enoyl-CoA hydratase / 3-hydroxybutyryl-CoA epimerase: NH44784_061101; 3-hydroxyacyl-CoA dehydrogenase: NH44784_051731, NH44784_061121.
24) 3-Oxohexanoyl-CoA <=> Butanoyl-CoA + Acetyl-CoA. Acetyl-CoA + Butanoyl-CoA <=> CoA + 3-Oxohexanoyl-CoA (R01177, EC 2.3.1.16, 2.3.1.9). Catalysed by acetyl-CoA C-acetyltransferase: NH44784_020831, NH44784_020931, NH44784_041231, NH44784_051741, NH44784_058141, NH44784_058211, NH44784_061091, NH44784_063941; acetyl-CoA acyltransferase: NH44784_051741, NH44784_054621, NH44784_061131.
25) Butanoyl-CoA <=> Crotonoyl-CoA. Butanoyl-CoA + FAD <=> FADH2 + Crotonoyl-CoA (R01175, EC 1.3.8.1, 1.3.8.7, 1.3.99.-). Catalysed by butyryl-CoA dehydrogenase: NH44784_044311; acyl-CoA dehydrogenase: NH44784_020981, NH44784_043091, NH44784_045361, NH44784_063961; acyl-CoA dehydrogenase: NH44784_012701, NH44784_061081.
26) Crotonoyl-CoA <=> (S)-3-Hydroxybutanoyl-CoA. (S)-3-Hydroxybutanoyl-CoA <=> Crotonoyl-CoA + H2O (R03026, EC 4.2.1.17). Catalysed by enoyl-CoA hydratase: NH44784_018051; 3-hydroxyacyl-CoA dehydrogenase / enoyl-CoA hydratase / 3-hydroxybutyryl-CoA epimerase: NH44784_061101.
27) (S)-3-Hydroxybutanoyl-CoA <=> Acetoacetyl-CoA. (S)-3-Hydroxybutanoyl-CoA + NAD+ <=> Acetoacetyl-CoA + NADH + H+ (R01975, EC 1.1.1.35). Catalysed by 3-hydroxyacyl-CoA dehydrogenase / enoyl-CoA hydratase / 3-hydroxybutyryl-CoA epimerase: NH44784_061101; 3-hydroxyacyl-CoA dehydrogenase: NH44784_051731, NH44784_061121.
28) Acetoacetyl-CoA <=> Acetyl-CoA. 2 Acetyl-CoA <=> CoA + Acetoacetyl-CoA (R00238, EC 2.3.1.16, 2.3.1.9). Catalysed by acetyl-CoA C-acetyltransferase: NH44784_020831, NH44784_020931, NH44784_041231, NH44784_051741, NH44784_058141, NH44784_058211, NH44784_061091, NH44784_063941; acetyl-CoA acyltransferase: NH44784_051741, NH44784_054621, NH44784_061131.

Fatty acid biosynthesis, initiation (module M00082, partly present)
1) Acetyl-CoA => Malonyl-CoA. ATP + Acetyl-CoA + HCO3- <=> ADP + Orthophosphate + Malonyl-CoA (R00742, EC 6.4.1.2). Catalysed by acetyl-CoA carboxylase, biotin carboxylase subunit: NH44784_015471, NH44784_019871; acetyl-CoA carboxylase biotin carboxyl carrier protein: NH44784_015481, NH44784_019881.
2) Malonyl-CoA => Malonyl-[acyl-carrier protein]. Malonyl-CoA + Acyl-carrier protein <=> CoA + Malonyl-[acyl-carrier protein] (R01626, EC 2.3.1.39). Catalysed by [acyl-carrier-protein] S-malonyltransferase: NH44784_005291.
3) From the substrate of step 1: Acetyl-CoA => Acetyl-[acyl-carrier protein]. Reaction R01624. No gene is listed for this step.
4) Acetyl-[acyl-carrier protein] + Malonyl-[acyl-carrier protein] => Acetoacetyl-[acp]. Reaction R04355 (NH44784_039621, NH44784_005261, NH44784_039591), as in step 1 of module M00083.
* Alternative to steps 3-4: Acetyl-CoA + Malonyl-[acyl-carrier protein] => Acetoacetyl-[acp]. Acetyl-CoA + Malonyl-[acyl-carrier protein] <=> Acetoacetyl-[acp] + CoA + CO2 (R10707, EC 2.3.1.180). Catalysed by 3-oxoacyl-[acyl-carrier-protein] synthase III: NH44784_005301, NH44784_023561, NH44784_024031.

Further reactions
* Hexadecanoic acid => Palmitoyl-CoA. ATP + Hexadecanoic acid + CoA <=> AMP + Palmitoyl-CoA + Diphosphate (R01280, EC 6.2.1.3). Catalysed by long-chain-fatty-acid---CoA ligase: NH44784_012491, NH44784_013171, NH44784_024841, NH44784_054631, NH44784_060341, NH44784_061151.
* Hexadecanoyl-[acp] => 3-Oxostearoyl-[acp]. Hexadecanoyl-[acp] + Malonyl-[acyl-carrier protein] <=> 3-Oxostearoyl-[acp] + Acyl-carrier protein + CO2 (R07762, EC 2.3.1.179, 2.3.1.41). Catalysed by 3-oxoacyl-[acyl-carrier-protein] synthase I: NH44784_039621; 3-oxoacyl-[acyl-carrier-protein] synthase II: NH44784_005261, NH44784_039591.
* 3-Oxostearoyl-[acp] => (3R)-3-Hydroxyoctadecanoyl-[acyl-carrier protein]. 3-Oxostearoyl-[acp] + NADPH + H+ <=> (3R)-3-Hydroxyoctadecanoyl-[acyl-carrier protein] + NADP+ (R07763, EC 1.1.1.100). Catalysed by 3-oxoacyl-[acyl-carrier protein] reductase: NH44784_005281, NH44784_012911, NH44784_013261, NH44784_026671, NH44784_026871, NH44784_039601, NH44784_040931, NH44784_041631, NH44784_052191, NH44784_056791, NH44784_060291.
* (3R)-3-Hydroxyoctadecanoyl-[acyl-carrier protein] => (2E)-Octadecenoyl-[acp]. (3R)-3-Hydroxyoctadecanoyl-[acyl-carrier protein] <=> (2E)-Octadecenoyl-[acp] + H2O (R07764, EC 2.3.1.-, 4.2.1.-). Catalysed by 3-hydroxyacyl-[acyl-carrier-protein] dehydratase: NH44784_043331.
* (2E)-Octadecenoyl-[acp] => Octadecanoyl-[acyl-carrier protein]. (2E)-Octadecenoyl-[acp] + NADH + H+ <=> Octadecanoyl-[acyl-carrier protein] + NAD+ (R07765, EC 1.3.1.9). Catalysed by enoyl-[acyl-carrier protein] reductase I: NH44784_014331, NH44784_034441; enoyl-[acyl-carrier protein] reductase II: NH44784_035391.
* Links Stearoyl-CoA and Oleoyl-CoA. Stearoyl-CoA + 2 Ferrocytochrome b5 + Oxygen + 2 H+ <=> Oleoyl-CoA + 2 Ferricytochrome b5 + 2 H2O (R02222, EC 1.14.19.1). Catalysed by stearoyl-CoA desaturase (Delta-9 desaturase): NH44784_030791, NH44784_055841.

Modules complete in this genome
* beta-Oxidation, acyl-CoA synthesis (M00086)
* Fatty acid biosynthesis, elongation (M00083)
* beta-Oxidation (M00087)
